One subsystem of ST32115_grampos_2022gapclosed (jeremymchacon/comets_protocols), a genome-scale metabolic model of an organism or community that the file does not name: 4 reactions and 3 genes.
The model file names no subsystems; reactions are grouped by the subsystem or pathway that their identifiers have in BiGG, VMH, KEGG or MetaCyc, so a group may be only a fragment of its pathway.

1. Amidase, EC 3.5.1.4
   H2O + Acetamide => Acetate + Ammonium  (cytosol)
   Genes: ST2845485308

2. Choline dehydrogenase, EC 1.1.1.1
   Choline + NAD+ => Betaine aldehyde + H+ + NADH  (cytosol)
   Genes: ST2845486297

3. D amino acid oxidase, EC 1.4.3.3
   D-Alanine + H2O + O2 => Hydrogen peroxide + Ammonium + Pyruvate  (cytosol)
   Genes: ST2845484535

4. NH4OH dissociation
   H+ + Ammonium hydroxide <=> H2O + Ammonium  (cytosol)

Subsystem: Other Amino Acid Metabolism